Nicotinate and nicotinamide metabolism in Sporocytophaga myxococcoides
Subsystem of 153721.0 (lanl/friendlyNets), a genome-scale metabolic model of Sporocytophaga myxococcoides. It holds 10 reactions and 9 genes.
The model file names no subsystems; reactions are grouped by the subsystem or pathway that their identifiers have in BiGG, VMH, KEGG or MetaCyc, so a group may be only a fragment of its pathway.

1. Nicotinate-nucleotide:pyrophosphate phosphoribosyltransferase (carboxylating) (rxn02402_c0), EC 2.4.2.19
   Quinolinate + H+ + PRPP -> CO2 + PPi + Nicotinate ribonucleotide  (cytosol)
   Genes: GAL84570.1

2. Nicotinate D-ribonucleotide phosphohydrolase (rxn02400_c0), EC 3.1.3.5
   Nicotinate ribonucleotide + H2O -> Nicotinate D-ribonucleoside + Phosphate  (cytosol)
   Genes: GAL85130.1 or GAL85010.1 or GAL87546.1

3. Nicotinamide-D-ribonucleotide amidohydrolase (rxn01669_c0), EC 3.5.1.42
   H2O + Nicotinamide ribonucleotide <-> NH3 + Nicotinate ribonucleotide  (cytosol)
   Genes: GAL86458.1

4. ATP:nicotinamide-nucleotide adenylyltransferase (rxn02155_c0), EC 2.7.7.1, 2.7.7.18
   ATP + Nicotinate ribonucleotide <-> Deamido-NAD + PPi  (cytosol)
   Genes: GAL86929.1

5. deamido-NAD+:ammonia ligase (AMP-forming) (rxn00138_c0), EC 6.3.1.5, 6.3.5.1
   ATP + NH3 + Deamido-NAD -> NAD + PPi + AMP + 2 H+  (cytosol)
   Genes: GAL86575.1

6. ATP:NAD+ 2'-phosphotransferase (rxn00077_c0), EC 2.7.1.23
   ATP + NAD -> NADP + ADP + H+  (cytosol)
   Genes: GAL87604.1

7. Nicotinate D-ribonucleotide:diphosphate phosphoribosyltransferase (rxn01265_c0), EC 2.4.2.11
   Niacin + PRPP -> PPi + Nicotinate ribonucleotide  (cytosol)

8. Nicotinamide ribonucleotide phosphohydrolase (rxn01670_c0), EC 3.1.3.5
   Nicotinamide ribonucleotide + H2O -> N-Ribosylnicotinamide + Phosphate  (cytosol)
   Genes: GAL85130.1

9. ATP:N-ribosylnicotinamide 5'-phosphotransferase (rxn01671_c0), EC 2.7.1.22
   ATP + N-Ribosylnicotinamide -> ADP + H+ + Nicotinamide ribonucleotide  (cytosol)
   Genes: GAL85725.1

10. ATP:nicotinamide-nucleotide adenylyltransferase (rxn00105_c0), EC 2.7.7.1, 2.7.7.18
   ATP + Nicotinamide ribonucleotide -> NAD + PPi  (cytosol)
   Genes: GAL85725.1 or GAL86929.1